Alanine, aspartate and glutamate metabolism in Aggregatibacter aphrophilus
Subsystem of KBase model GCF_001262035.1, a genome-scale metabolic model of Aggregatibacter aphrophilus. It holds 10 reactions and 12 genes.
The model file names no subsystems; reactions are grouped by the subsystem or pathway that their identifiers have in BiGG, VMH, KEGG or MetaCyc, so a group may be only a fragment of its pathway.

- 2 H2O + NAD + 1-Pyrroline-5-carboxylate <=> NADH + L-Glutamate + H+ in the cytosol. (S)-1-pyrroline-5-carboxylate:NAD+ oxidoreductase (EC 1.5.1.12), encoded by ADJ80_RS10390.
- L-Glutamine + D-fructose-6-phosphate <=> L-Glutamate + D-Glucosamine phosphate in the cytosol. L-glutamine:D-fructose-6-phosphate isomerase (deaminating) (EC 2.6.1.16), encoded by ADJ80_RS01775.
- ATP + NH3 + L-Glutamate => ADP + Phosphate + L-Glutamine + H+ in the cytosol. L-Glutamate:ammonia ligase (ADP-forming) (EC 6.3.1.2), encoded by ADJ80_RS05250.
- H2O + NADP + L-Glutamate <=> NADPH + NH3 + 2-Oxoglutarate + H+ in the cytosol. L-Glutamate:NADP+ oxidoreductase (deaminating) (EC 1.4.1.3, 1.4.1.4), encoded by ADJ80_RS04875.
- 2-Oxoglutarate + L-Aspartate <=> L-Glutamate + Oxaloacetate in the cytosol. L-Aspartate:2-oxoglutarate aminotransferase (EC 2.6.1.1), encoded by ADJ80_RS06760 and ADJ80_RS08075 and ADJ80_RS04465.
- L-Argininosuccinate <=> L-Arginine + Fumarate in the cytosol. 2-(Nomega-L-arginino)succinate arginine-lyase (fumarate-forming) (EC 4.3.2.1), encoded by ADJ80_RS04880.
- L-Aspartate <=> NH3 + Fumarate in the cytosol. L-Aspartate ammonia-lyase (EC 3.5.1.38, 4.3.1.1), encoded by ADJ80_RS01175.
- ATP + NH3 + L-Aspartate => PPi + AMP + 2 H+ + L-Asparagine in the cytosol. L-Aspartate:ammonia ligase (AMP-forming) (EC 6.3.1.1, 6.3.5.4), encoded by ADJ80_RS03360.
- H2O + L-Asparagine => NH3 + L-Aspartate in the cytosol. L-Asparagine amidohydrolase (EC 3.5.1.1, 3.5.1.38), encoded by ADJ80_RS04550.
- ATP + L-Aspartate + Citrulline <=> PPi + AMP + 2 H+ + L-Argininosuccinate in the cytosol. L-Citrulline:L-aspartate ligase (AMP-forming) (EC 6.3.4.5), encoded by ADJ80_RS06620.

Genes: ADJ80_RS04880, ADJ80_RS03360, ADJ80_RS01775, ADJ80_RS10390, ADJ80_RS05250, ADJ80_RS04875, ADJ80_RS06760, ADJ80_RS08075, ADJ80_RS04465, ADJ80_RS06620, ADJ80_RS04550, ADJ80_RS01175